Vitamin B12 metabolism in Staphylococcus aureus subsp aureus CIG1057
Subsystem of AGORA2 Staphylococcus aureus subsp aureus CIG1057, a genome-scale metabolic model of Staphylococcus aureus subsp aureus CIG1057, version 2.01. It holds 11 reactions and 3 genes.

reaction | equation | compartment | EC | gene rule | PMID
Cobinamide adenyltransferase | ATP + Cobinamide + H+ <=> Adenosyl cobinamide + triphosphate(5-) | cytosol | 2.5.1.17 | - | -
Adenosyl cobinamide kinase | Adenosyl cobinamide + ATP => Adenosyl cobinamide phosphate + ADP + H+ | cytosol | 2.7.1.156 | - | -
Adenosyl cobinamide phosphate guanyltransferase | Adenosyl cobinamide phosphate + GTP + H+ => Adenosine-GDP-cobinamide + Diphosphate | cytosol | 2.7.1.156 | - | -
Adenosylcobalamin 5-phosphate synthase | Adenosine-GDP-cobinamide + N1-(alpha-D-ribosyl)-5,6-dimethylbenzimidazole => Adenosylcobalamin + GMP + H+ | cytosol | 3.1.3.73 | - | -
cob(I)alamin adenosyltransferase | ATP + Cob(I)alamin + H+ <=> Adenosylcobalamin + triphosphate(5-) | cytosol | 2.5.1.17 | - | -
Oxygen Independent coproporphyrinogen-III oxidase | 2 S-Adenosyl-L-methionine + Coproporphyrinogen III => 2 CO2 + 2 5-Deoxyadenosine + 2 L-methionine + Protoporphyrinogen IX | cytosol | 1.3.99.22 | - | -
alpha-ribazole 5-phosphate phosphatase | N1-(5-Phospho-alpha-D-ribosyl)-5,6-dimethylbenzimidazole + H2O => phosphate + N1-(alpha-D-ribosyl)-5,6-dimethylbenzimidazole | cytosol | 3.1.3.- | - | -
S adenosyl L methionine uroporphyrinogen III C methyltransferase | S-Adenosyl-L-methionine + Uroporphyrinogen III <=> S-Adenosyl-L-homocysteine + H+ + Precorrin 1 | cytosol | - | SACIG1057_RS05610 | -
S adenosyl L methionine precorrin 1 C methyltransferase | S-Adenosyl-L-methionine + Precorrin 1 <=> S-Adenosyl-L-homocysteine + dihydrosirohydrochlorin | cytosol | - | SACIG1057_RS05610 | -
sirohydrochlorin dehydrogenase (NAD) | dihydrosirohydrochlorin + NAD+ => H+ + NADH + sirohydrochlorin | cytosol | 1.3.1.76, 2.1.1.107 | 931432.3.233_2.peg or 931432.3.448_1.peg | -
sirohydrochlorin ferrochelatase | Fe2+ + sirohydrochlorin => 3 H+ + Siroheme | cytosol | 2.1.1.107, 1.3.1.76, 4.99.1.4 | - | -